One subsystem of AGORA 1.03 Bacillus infantis NRRL B-14911, a genome-scale metabolic model of Bacillus infantis NRRL B-14911: 4 reactions and 7 genes.

1. adenosylmethionine-8-amino-7-oxononanoate transaminase, EC 2.6.1.62
   8-Amino-7-oxononanoate + S-Adenosyl-L-methionine ⇌ S-Adenosyl-4-methylthio-2-oxobutanoate + 7,8-Diaminononanoate  (cytosol)
   Genes: g.210869.CDS.2394

2. biotin-[acetyl-CoA-carboxylase] ligase, irreversible
   Biotinyl-5-AMP + Diphosphate → ATP + Biotin + H+  (cytosol)
   Genes: g.210869.CDS.3566

3. biotin-carboxyl-carrier-protein:carbon-dioxide ligase (ADP-forming)
   Holocarboxylase (biotin covalent bound to Lys residue of apoC) + ATP + Bicarbonate → ADP + Carboxybiotin-carboxyl-carrier protein + H+ + phosphate  (cytosol)
   Genes: g.210869.CDS.3566 and g.210869.CDS.3883 and g.210869.CDS.3566 and (g.210869.CDS.1520 or g.210869.CDS.3722)

4. Biotinidase (Biotin), EC 3.5.1.12
   Biocytin + H2O → Biotin + L-lysinium(1+)  (cytosol)
   Genes: g.210869.CDS.3600 or g.210869.CDS.1230

Genes: g.210869.CDS.2394, g.210869.CDS.3566, g.210869.CDS.3883, g.210869.CDS.1520, g.210869.CDS.3722, g.210869.CDS.3600, g.210869.CDS.1230

Subsystem: Biotin metabolism